One subsystem of PlantCoreMetabolism v1.3.0 (ljs1002/Cannell-et-al-Marchantia-carbon-conversion-efficiency), a genome-scale metabolic model of an organism or community that the file does not name: 23 reactions.

1. F16ALDOLASE-RXN:Fructose-bisphosphate aldolase, EC 4.1.2.13
   FRUCTOSE-16-DIPHOSPHATE <=> Glyceraldehyde3-phosphate + DIHYDROXY-ACETONE-PHOSPHATE  (plastid)

2. GAPOXNPHOSPHN-RXN:Glyceraldehyde 3-phosphate dehydrogenase (phosphorylating), EC 1.2.1.12
   NAD + Pi + Glyceraldehyde3-phosphate <=> 1,3-Bisphospho-D-glycerate + H+ + NADH  (plastid)

3. PHOSGLYPHOS-RXN:Phosphoglycerate kinase, EC 2.7.2.3
   0.9 ATP + 0.1 aATP + 3-Phosphoglycerate + 0.1 H+ <=> 0.8 ADP + 0.2 aADP + 1,3-Bisphospho-D-glycerate  (plastid)

4. F16ALDOLASE-RXN:Fructose-bisphosphate aldolase, EC 4.1.2.13
   FRUCTOSE-16-DIPHOSPHATE <=> Glyceraldehyde3-phosphate + DIHYDROXY-ACETONE-PHOSPHATE  (cytoplasm)

5. GAPOXNPHOSPHN-RXN:Glyceraldehyde 3-phosphate dehydrogenase (phosphorylating), EC 1.2.1.12
   Glyceraldehyde3-phosphate + 0.3 aPi + 0.7 Pi + NAD <=> 1.3 H+ + NADH + 1,3-Bisphospho-D-glycerate  (cytoplasm)

6. PHOSGLYPHOS-RXN:Phosphoglycerate kinase, EC 2.7.2.3
   0.35 aATP + 0.15 H+ + 3-Phosphoglycerate + 0.65 ATP <=> 0.5 ADP + 0.5 aADP + 1,3-Bisphospho-D-glycerate  (cytoplasm)

7. 3PGAREARR-RXN:Phosphoglycerate mutase, EC 5.4.2.1
   3-Phosphoglycerate <=> 2-PG  (plastid)

8. 2PGADEHYDRAT-RXN:Phosphopyruvate hydratase, EC 4.2.1.11
   2-PG <=> PHOSPHO-ENOL-PYRUVATE + H2O  (plastid)

9. F16BDEPHOS-RXN:Fructose-bisphosphatase, EC 3.1.3.11
   0.3 H+ + H2O + FRUCTOSE-16-DIPHOSPHATE => FRUCTOSE-6P + 0.7 Pi + 0.3 aPi  (cytoplasm)

10. PGLUCISOM-RXN:Glucose-6-phosphate isomerase, EC 5.3.1.9
   GLC-6-P <=> FRUCTOSE-6P  (cytoplasm)

11. F16BDEPHOS-RXN:Fructose-bisphosphatase, EC 3.1.3.11
   H2O + FRUCTOSE-16-DIPHOSPHATE => Pi + FRUCTOSE-6P  (plastid)

12. PGLUCISOM-RXN:Glucose-6-phosphate isomerase, EC 5.3.1.9
   GLC-6-P <=> FRUCTOSE-6P  (plastid)

13. 3PGAREARR-RXN:Phosphoglycerate mutase, EC 5.4.2.1
   3-Phosphoglycerate <=> 2-PG  (cytoplasm)

14. 2PGADEHYDRAT-RXN:Phosphopyruvate hydratase, EC 4.2.1.11
   2-PG <=> PHOSPHO-ENOL-PYRUVATE + H2O  (cytoplasm)

15. PEPCARBOX-RXN:Phosphoenolpyruvate carboxylase, EC 4.1.1.31
   PHOSPHO-ENOL-PYRUVATE + 0.3 H+ + H2CO3 => 0.7 Pi + 0.3 aPi + OXALACETIC_ACID  (cytoplasm)

16. PEPCARBOXYKIN-RXN:Phosphoenolpyruvate carboxykinase (ATP), EC 4.1.1.49
   0.65 ATP + 0.35 aATP + OXALACETIC_ACID + 0.15 H+ => PHOSPHO-ENOL-PYRUVATE + 0.5 ADP + CARBON-DIOXIDE + 0.5 aADP  (cytoplasm)

17. MALATE-DEH-RXN:Malate dehydrogenase, EC 1.1.1.37
   L-Malate + NAD <=> NADH + OXALACETIC_ACID + H+  (cytoplasm)

18. MALIC-NADP-RXN:Malate dehydrogenase (oxaloacetate decarboxylating) (NADP+), EC 1.1.1.40
   L-Malate + NADP => CARBON-DIOXIDE + NADPH + Pyruvate  (plastid)

19. MALIC-NADP-RXN:Malate dehydrogenase (oxaloacetate decarboxylating) (NADP+), EC 1.1.1.40
   NADP + L-Malate => NADPH + Pyruvate + CARBON-DIOXIDE  (cytoplasm)

20. MALATE-DEH-RXN:Malate dehydrogenase, EC 1.1.1.37
   L-Malate + NAD <=> H+ + OXALACETIC_ACID + NADH  (plastid)

21. MALATE-DEH-RXN:Malate dehydrogenase, EC 1.1.1.37
   L-Malate + NAD <=> NADH + OXALACETIC_ACID + H+  (mitochondrion)

22. MALATE-DEH-RXN:Malate dehydrogenase, EC 1.1.1.37
   L-Malate + NAD <=> H+ + NADH + OXALACETIC_ACID  (peroxisome)

23. MALIC-NAD-RXN:Malate dehydrogenase (oxaloacetate decarboxylating), EC 1.1.1.38
   L-Malate + NAD => NADH + Pyruvate + CARBON-DIOXIDE  (mitochondrion)

Subsystem: gluconeogenesis